Pathway: Microbial metabolism in diverse environments - Hydrogenophaga crocea (part 2 of 3)
KEGG pathway hcz01120
Organism: Hydrogenophaga crocea (Prokaryotes > Bacteria > Betaproteobacteria > Hydrogenophaga)
Derived from the reference map by orthology, which does not show that the pathway is active here.

[Further reactions]
* 5,10-Methenyltetrahydrofolate <=> 5,10-Methylenetetrahydrofolate. 5,10-Methylenetetrahydrofolate + NADP+ <=> 5,10-Methenyltetrahydrofolate + NADPH (R01220, EC 1.5.1.5). Catalysed by methylenetetrahydrofolate dehydrogenase (NADP+) / methenyltetrahydrofolate cyclohydrolase: folD.
* 5,10-Methylenetetrahydrofolate <=> 5-Methyltetrahydrofolate. 5-Methyltetrahydrofolate + NAD+ <=> 5,10-Methylenetetrahydrofolate + NADH + H+ (R07168, EC 1.5.1.54). Catalysed by methylenetetrahydrofolate reductase (NADH): metF (G9Q37_19360).
* 2,5-Dihydroxypyridine <=> N-Formylmaleamic acid. 2,5-Dihydroxypyridine + Oxygen <=> N-Formylmaleamic acid (R09125, EC 1.13.11.9). Catalysed by 2,5-dihydroxypyridine 5,6-dioxygenase: G9Q37_17660.
* (2R)-3-Sulfolactate <=> 3-Sulfopyruvate. (2R)-3-Sulfolactate + NAD+ <=> 3-Sulfopyruvate + NADH + H+ (R07136, EC 1.1.1.37). Catalysed by malate dehydrogenase: G9Q37_02230.
* D-Glyceraldehyde <=> D-Glycerate. D-Glyceraldehyde + H2O + Oxidized ferredoxin <=> D-Glycerate + H+ + Reduced ferredoxin (R08571, EC 1.2.7.5). Catalysed by aldehyde:ferredoxin oxidoreductase: G9Q37_03690.
* L-Aspartate <=> 4-Phospho-L-aspartate. ATP + L-Aspartate <=> ADP + 4-Phospho-L-aspartate (R00480, EC 2.7.2.4). Catalysed by aspartate kinase: G9Q37_04475.
* 4-Phospho-L-aspartate <=> L-Aspartate 4-semialdehyde. L-Aspartate 4-semialdehyde + Orthophosphate + NADP+ <=> 4-Phospho-L-aspartate + NADPH + H+ (R02291, EC 1.2.1.11). Catalysed by aspartate-semialdehyde dehydrogenase: asd (G9Q37_02170).
* 2-Oxocyclohexane-1-carbonyl-CoA <=> Pimeloyl-CoA. 2-Oxocyclohexane-1-carbonyl-CoA + H2O <=> Pimeloyl-CoA (R05592, EC 3.1.2.-). Catalysed by 2-ketocyclohexanecarboxyl-CoA hydrolase: G9Q37_00690.
* 2-Dehydro-3-deoxy-D-gluconate <=> 2-Dehydro-3-deoxy-6-phospho-D-gluconate. ATP + 2-Dehydro-3-deoxy-D-gluconate <=> ADP + 2-Dehydro-3-deoxy-6-phospho-D-gluconate (R01541, EC 2.7.1.45). Catalysed by 2-dehydro-3-deoxygluconokinase: G9Q37_01300.
* 3-Oxopropanoate <=> Acetyl-CoA. 3-Oxopropanoate + CoA + NAD+ <=> Acetyl-CoA + CO2 + NADH + H+ (R00705, EC 1.2.1.18, 1.2.1.27). Catalysed by malonate-semialdehyde dehydrogenase (acetylating) / methylmalonate-semialdehyde dehydrogenase: G9Q37_18145.
* 3-Oxopropanoate <=> Acetyl-CoA. 3-Oxopropanoate + CoA + NADP+ <=> Acetyl-CoA + CO2 + NADPH + H+ (R00706, EC 1.2.1.18). Catalysed by malonate-semialdehyde dehydrogenase (acetylating) / methylmalonate-semialdehyde dehydrogenase: G9Q37_18145.
* (S)-Malate <=> Pyruvate + CO2. (S)-Malate + NADP+ <=> Pyruvate + CO2 + NADPH + H+ (R00216, EC 1.1.1.40). Catalysed by malate dehydrogenase (oxaloacetate-decarboxylating)(NADP+): G9Q37_01940, G9Q37_16990.
* Benzaldehyde <=> Benzoate. Benzaldehyde + NAD+ + H2O <=> Benzoate + NADH + H+ (R01419, EC 1.2.1.28). Catalysed by benzaldehyde dehydrogenase (NAD): G9Q37_16365.
* Phthalate <=> cis-4,5-Dihydroxycyclohexa-1(6),2-diene-1,2-dicarboxylate. Phthalate + Oxygen + NADH + H+ <=> cis-4,5-Dihydroxycyclohexa-1(6),2-diene-1,2-dicarboxylate + NAD+ (R03630, EC 1.14.12.7). Catalysed by phthalate 4,5-dioxygenase: G9Q37_05785.
* Thiosulfate <=> Sulfate. Thiosulfate + 5 H2O + 8 Ferricytochrome c <=> 2 Sulfate + 8 Ferrocytochrome c + 10 H+ (R10151). Catalysed by L-cysteine S-thiosulfotransferase: soxA (G9Q37_01530); L-cysteine S-thiosulfotransferase: soxX (G9Q37_01535); S-sulfosulfanyl-L-cysteine sulfohydrolase: soxB (G9Q37_01540); sulfane dehydrogenase subunit SoxC: soxC (G9Q37_01510); sulfur-oxidizing protein SoxY: soxY (G9Q37_01520), G9Q37_03535; sulfur-oxidizing protein SoxZ: soxZ (G9Q37_01525); S-disulfanyl-L-cysteine oxidoreductase SoxD: G9Q37_01515.
* Anthranilate <=> Catechol. Anthranilate + Oxygen + NADH + H+ <=> Catechol + Ammonia + CO2 + NAD+ (R00823, EC 1.14.12.1). Catalysed by anthranilate 1,2-dioxygenase small subunit: G9Q37_15480.
* Anthranilate <=> Catechol. Anthranilate + Oxygen + NADPH + H+ <=> Catechol + Ammonia + CO2 + NADP+ (R00825, EC 1.14.12.1). Catalysed by anthranilate 1,2-dioxygenase small subunit: G9Q37_15480.
* Salicylate <=> 2,5-Dihydroxybenzoate. Salicylate + NADH + Oxygen + H+ <=> 2,5-Dihydroxybenzoate + NAD+ + H2O (R07709, EC 1.14.13.172). Catalysed by salicylate 5-hydroxylase large subunit: G9Q37_10180; salicylate 5-hydroxylase small subunit: G9Q37_10175.
* Salicylate <=> 2,5-Dihydroxybenzoate. Salicylate + NADPH + Oxygen + H+ <=> 2,5-Dihydroxybenzoate + NADP+ + H2O (R07710, EC 1.14.13.172). Catalysed by salicylate 5-hydroxylase large subunit: G9Q37_10180; salicylate 5-hydroxylase small subunit: G9Q37_10175.
* Hydrogen sulfide <=> Sulfur. Hydrogen sulfide + 2 Ferricytochrome c <=> Sulfur + 2 Ferrocytochrome c + 2 H+ (R09499, EC 1.8.2.3). Catalysed by sulfide dehydrogenase [flavocytochrome c] flavoprotein chain: G9Q37_01500, G9Q37_18050; cytochrome subunit of sulfide dehydrogenase: G9Q37_01505, G9Q37_18055.
* (Z)-But-2-ene-1,2,3-tricarboxylate <=> (2S,3R)-3-Hydroxybutane-1,2,3-tricarboxylate. (2S,3R)-3-Hydroxybutane-1,2,3-tricarboxylate <=> (Z)-But-2-ene-1,2,3-tricarboxylate + H2O (R04425, EC 4.2.1.99). Catalysed by aconitate hydratase 2 / 2-methylisocitrate dehydratase: acnB.
* Acetaldehyde <=> Acetate. Acetaldehyde + NAD+ + H2O <=> Acetate + NADH + H+ (R00710, EC 1.2.1.3). Catalysed by aldehyde dehydrogenase (NAD+): G9Q37_08500.
* Acetate <=> Acetyl-CoA. ATP + Acetate + CoA <=> ADP + Acetyl-CoA + Orthophosphate (R00229, EC 6.2.1.13). Catalysed by acetate---CoA ligase (ADP-forming): G9Q37_14050.
* Glycolate <=> Glyoxylate. Glycolate + NADP+ <=> Glyoxylate + NADPH + H+ (R00465, EC 1.1.1.79). Catalysed by glyoxylate/hydroxypyruvate/2-ketogluconate reductase: G9Q37_09760; glyoxylate/hydroxypyruvate reductase: G9Q37_19240.
* Glycolate <=> Glyoxylate. Glycolate + Oxygen <=> Glyoxylate + Hydrogen peroxide (R00475, EC 1.1.3.15). Catalysed by glycolate dehydrogenase FAD-linked subunit: G9Q37_14775; glycolate dehydrogenase FAD-binding subunit: glcE (G9Q37_17880); glycolate dehydrogenase iron-sulfur subunit: glcF (G9Q37_17885).
* Glycolate <=> Glyoxylate. Glycolate + Acceptor <=> Glyoxylate + Reduced acceptor (R00476, EC 1.1.99.14). Catalysed by glycolate dehydrogenase FAD-linked subunit: G9Q37_14775; glycolate dehydrogenase FAD-binding subunit: glcE; glycolate dehydrogenase iron-sulfur subunit: glcF.
* Fumarate + Acetoacetate <=> 4-Fumarylacetoacetate. Acetoacetate + Fumarate <=> 4-Fumarylacetoacetate + H2O (R01364, EC 3.7.1.2). Catalysed by fumarylacetoacetate (FAA) hydrolase: G9Q37_14710.
* (S)-Malate <=> Glyoxylate. (S)-Malate + CoA <=> Acetyl-CoA + H2O + Glyoxylate (R00472, EC 2.3.3.9). Catalysed by malate synthase: G9Q37_18590.
* Pyruvate <=> Phosphoenolpyruvate. ATP + Pyruvate <=> ADP + Phosphoenolpyruvate (R00200, EC 2.7.1.40). Catalysed by pyruvate kinase: pyk (G9Q37_14415).
* Pyruvate <=> Acetyl-CoA. Pyruvate + CoA + NAD+ <=> Acetyl-CoA + CO2 + NADH + H+ (R00209, EC 1.2.1.104). Catalysed by pyruvate dehydrogenase E1 component: aceE (G9Q37_08745), mdeB (G9Q37_19310); dihydrolipoyl dehydrogenase: lpdA (G9Q37_08685), lpdA (G9Q37_08735); pyruvate dehydrogenase E2 component (dihydrolipoyllysine-residue acetyltransferase): aceF (G9Q37_08740).
* Pyruvate + Succinate semialdehyde <=> 2,4-Dihydroxyhept-2-enedioate. Succinate semialdehyde + Pyruvate <=> 2,4-Dihydroxyhept-2-enedioate (R01647, EC 4.1.2.52). Catalysed by 4-hydroxy-2-oxoheptanedioate aldolase: G9Q37_10315, G9Q37_18505.
* Succinate semialdehyde <=> Succinate. Succinate semialdehyde + NAD+ + H2O <=> Succinate + NADH + H+ (R00713, EC 1.2.1.16). Catalysed by succinate-semialdehyde dehydrogenase / glutarate-semialdehyde dehydrogenase: G9Q37_04245, G9Q37_07275, G9Q37_15450.
* Succinate semialdehyde <=> Succinate. Succinate semialdehyde + NADP+ + H2O <=> Succinate + NADPH + H+ (R00714, EC 1.2.1.16, 1.2.1.79). Catalysed by succinate-semialdehyde dehydrogenase / glutarate-semialdehyde dehydrogenase: G9Q37_04245, G9Q37_07275, G9Q37_15450.
* (S)-3-Hydroxybutanoyl-CoA <=> Acetoacetyl-CoA. (S)-3-Hydroxybutanoyl-CoA + NADP+ <=> Acetoacetyl-CoA + NADPH + H+ (R01976, EC 1.1.1.157). Catalysed by 3-hydroxybutyryl-CoA dehydrogenase: G9Q37_06275, G9Q37_13280.
* Oxaloacetate <=> Phosphoenolpyruvate. GTP + Oxaloacetate <=> GDP + Phosphoenolpyruvate + CO2 (R00431, EC 4.1.1.32). Catalysed by phosphoenolpyruvate carboxykinase (GTP): G9Q37_17715.
* Oxaloacetate <=> Phosphoenolpyruvate. ITP + Oxaloacetate <=> IDP + Phosphoenolpyruvate + CO2 (R00726, EC 4.1.1.32). Catalysed by phosphoenolpyruvate carboxykinase (GTP): G9Q37_17715.
* Adipyl-CoA <=> 5-Carboxy-2-pentenoyl-CoA. Adipyl-CoA + FAD <=> 5-Carboxy-2-pentenoyl-CoA + FADH2 (R06943, EC 1.3.99.-). Catalysed by acyl-CoA dehydrogenase: G9Q37_00615, G9Q37_07310.
* L-Glutamate <=> L-Glutamine. 2 L-Glutamate + NADP+ <=> L-Glutamine + 2-Oxoglutarate + NADPH + H+ (R00114, EC 1.4.1.13). Catalysed by glutamate synthase (NADPH) large chain: G9Q37_20815; glutamate synthase (NADPH) small chain: G9Q37_20820.
* L-Glutamate <=> 2-Oxoglutarate. L-Glutamate + NAD+ + H2O <=> 2-Oxoglutarate + Ammonia + NADH + H+ (R00243, EC 1.4.1.3). Catalysed by glutamate dehydrogenase (NAD(P)+): G9Q37_03240.
* 2-Oxoglutarate <=> Succinyl-CoA. 2-Oxoglutarate + CoA + NAD+ <=> Succinyl-CoA + CO2 + NADH + H+ (R08549, EC 1.2.1.105). Catalysed by 2-oxoglutarate dehydrogenase E1 component: G9Q37_08695; dihydrolipoyl dehydrogenase: lpdA; 2-oxoglutarate dehydrogenase E2 component (dihydrolipoamide succinyltransferase): odhB (G9Q37_08690).
* 4-Aminobutanoate <=> Succinate semialdehyde. 4-Aminobutanoate + 2-Oxoglutarate <=> Succinate semialdehyde + L-Glutamate (R01648, EC 2.6.1.19). Catalysed by 4-aminobutyrate aminotransferase: gabT (G9Q37_17540).
* L-Glutamate <=> L-Glutamyl-tRNA(Glu). tRNA(Glu) + L-Glutamate + ATP <=> L-Glutamyl-tRNA(Glu) + Diphosphate + AMP (R05578, EC 6.1.1.17). Catalysed by glutamyl-tRNA synthetase: G9Q37_01770.
* L-Glutamyl-tRNA(Glu) <=> (S)-4-Amino-5-oxopentanoate. L-Glutamyl-tRNA(Glu) + NADPH + H+ <=> (S)-4-Amino-5-oxopentanoate + tRNA(Glu) + NADP+ (R04109, EC 1.2.1.70). Catalysed by glutamyl-tRNA reductase: G9Q37_21125.
* (S)-4-Amino-5-oxopentanoate <=> 5-Aminolevulinate. 5-Aminolevulinate <=> (S)-4-Amino-5-oxopentanoate (R02272, EC 5.4.3.8). Catalysed by glutamate-1-semialdehyde 2,1-aminomutase: G9Q37_10715, hemL (G9Q37_12290), G9Q37_17455.
* 5-Aminolevulinate <=> Porphobilinogen. 2 5-Aminolevulinate <=> Porphobilinogen + 2 H2O (R00036, EC 4.2.1.24). Catalysed by porphobilinogen synthase: hemB (G9Q37_18570).
* Porphobilinogen <=> Hydroxymethylbilane. 4 Porphobilinogen + H2O <=> Hydroxymethylbilane + 4 Ammonia (R00084, EC 2.5.1.61). Catalysed by hydroxymethylbilane synthase: hemC (G9Q37_01160).
* Uroporphyrinogen III <=> Precorrin 2. 2 S-Adenosyl-L-methionine + Uroporphyrinogen III <=> 2 S-Adenosyl-L-homocysteine + Precorrin 2 (R03194, EC 2.1.1.107). Catalysed by uroporphyrin-III C-methyltransferase: cobA (G9Q37_03065).
* Isocitrate <=> Glyoxylate. Isocitrate <=> Succinate + Glyoxylate (R00479, EC 4.1.3.1). Catalysed by isocitrate/methylisocitrate lyase: aceA (G9Q37_05665).
* 3-Phospho-D-glycerate <=> 3-Phosphonooxypyruvate. 3-Phospho-D-glycerate + NAD+ <=> 3-Phosphonooxypyruvate + NADH + H+ (R01513, EC 1.1.1.95). Catalysed by D-3-phosphoglycerate dehydrogenase / 2-oxoglutarate reductase: G9Q37_01290, G9Q37_04165, G9Q37_06285.
* D-Ribose 5-phosphate <=> 5-Phospho-alpha-D-ribose 1-diphosphate. ATP + D-Ribose 5-phosphate <=> AMP + 5-Phospho-alpha-D-ribose 1-diphosphate (R01049, EC 2.7.6.1). Catalysed by ribose-phosphate pyrophosphokinase: G9Q37_11390.
* D-Lysine <=> 6-Amino-2-oxohexanoate. D-Lysine + 2-Oxo acid <=> 6-Amino-2-oxohexanoate + D-Amino acid (R02851, EC 2.6.1.21). Catalysed by D-alanine transaminase: G9Q37_15980.
* L-Serine <=> O-Acetyl-L-serine. L-Serine + Acetyl-CoA <=> O-Acetyl-L-serine + CoA (R00586, EC 2.3.1.30). Catalysed by serine O-acetyltransferase: cysE (G9Q37_03005).
* L-Serine <=> 5,10-Methylenetetrahydromethanopterin. L-Serine + 5,6,7,8-Tetrahydromethanopterin <=> 5,10-Methylenetetrahydromethanopterin + Glycine + H2O (R09099, EC 2.1.2.1). Catalysed by glycine hydroxymethyltransferase: G9Q37_04410.
* 2-Phospho-D-glycerate <=> 3-Phospho-D-glycerate (R01518, EC 5.4.2.11). Catalysed by 2,3-bisphosphoglycerate-dependent phosphoglycerate mutase: gpmA (G9Q37_21300); 2,3-bisphosphoglycerate-dependent phosphoglycerate mutase: G9Q37_19505.
* alpha-D-Glucose 6-phosphate <=> beta-D-Fructose 6-phosphate (R02740, EC 5.3.1.9). Catalysed by glucose-6-phosphate isomerase: pgi.
* 4-Maleylacetoacetate <=> 4-Fumarylacetoacetate (R03181, EC 5.2.1.2). Catalysed by maleylacetoacetate isomerase: maiA (G9Q37_06665).
* Benzene-1,2,4-triol <=> 2-Maleylacetate. Benzene-1,2,4-triol + Oxygen <=> 2-Maleylacetate (R03891, EC 1.13.11.37). Catalysed by hydroxyquinol 1,2-dioxygenase: G9Q37_04900, G9Q37_04940.
* Benzene-1,2,4-triol <=> 3-Hydroxy-cis,cis-muconate. Benzene-1,2,4-triol + Oxygen <=> 3-Hydroxy-cis,cis-muconate (R04061, EC 1.13.11.37). Catalysed by hydroxyquinol 1,2-dioxygenase: G9Q37_04900, G9Q37_04940.
* 2,5-Dihydroxybenzoate <=> Maleylpyruvate. 2,5-Dihydroxybenzoate + Oxygen <=> Maleylpyruvate (R02656, EC 1.13.11.4). Catalysed by gentisate 1,2-dioxygenase: G9Q37_16570.
* 3-Fumarylpyruvate <=> Fumarate + Pyruvate. 3-Fumarylpyruvate + H2O <=> Fumarate + Pyruvate (R01085, EC 3.7.1.20). Catalysed by fumarylpyruvate hydrolase: G9Q37_05770, G9Q37_16575.
* 3,4-Dihydroxybenzoate <=> 4-Carboxy-2-hydroxymuconate semialdehyde. 3,4-Dihydroxybenzoate + Oxygen <=> 4-Carboxy-2-hydroxymuconate semialdehyde (R01632, EC 1.13.11.8). Catalysed by protocatechuate 4,5-dioxygenase, alpha chain: ligA (G9Q37_09995); protocatechuate 4,5-dioxygenase, beta chain: G9Q37_09990.
* Formate <=> CO2. Formate + NAD+ <=> H+ + CO2 + NADH (R00519, EC 1.17.1.9). Catalysed by formate dehydrogenase major subunit: G9Q37_19285, G9Q37_21510; formate dehydrogenase iron-sulfur subunit: G9Q37_21515; formate dehydrogenase subunit gamma: G9Q37_21525; formate dehydrogenase beta subunit: G9Q37_19280.
* 4-Hydroxybenzoate <=> 3,4-Dihydroxybenzoate. 4-Hydroxybenzoate + Oxygen + NADPH + H+ <=> 3,4-Dihydroxybenzoate + NADP+ + H2O (R01298, EC 1.14.13.2). Catalysed by p-hydroxybenzoate 3-monooxygenase: pobA (G9Q37_07010).
* Benzoyl-CoA <=> 2,3-Epoxy-2,3-dihydrobenzoyl-CoA. Benzoyl-CoA + NADPH + H+ + Oxygen <=> 2,3-Epoxy-2,3-dihydrobenzoyl-CoA + NADP+ + H2O (R09555, EC 1.14.13.208). Catalysed by benzoyl-CoA 2,3-epoxidase subunit A: boxA (G9Q37_21455); benzoyl-CoA 2,3-epoxidase subunit B: boxB (G9Q37_21450).
* 4-Hydroxybenzoate <=> 4-Hydroxybenzoyl-CoA. 4-Hydroxybenzoyl-CoA + H2O <=> 4-Hydroxybenzoate + CoA (R01301, EC 3.1.2.23). Catalysed by 4-hydroxybenzoyl-CoA thioesterase: G9Q37_03360.
* Benzoate <=> Benzoyl-CoA. ATP + Benzoate + CoA <=> AMP + Diphosphate + Benzoyl-CoA (R01422, EC 6.2.1.25). Catalysed by benzoate-CoA ligase: G9Q37_21430.
* 3-Hydroxybenzoate <=> 2,5-Dihydroxybenzoate. 3-Hydroxybenzoate + Oxygen + NADH + H+ <=> 2,5-Dihydroxybenzoate + NAD+ + H2O (R02589, EC 1.14.13.24). Catalysed by 3-hydroxybenzoate 6-monooxygenase: G9Q37_16565.
* S-(Hydroxymethyl)glutathione <=> S-Formylglutathione. S-(Hydroxymethyl)glutathione + NAD+ <=> S-Formylglutathione + NADH + H+ (R06983, EC 1.1.1.284). Catalysed by S-(hydroxymethyl)glutathione dehydrogenase / alcohol dehydrogenase: G9Q37_15180.
* S-Formylglutathione <=> Formate. S-Formylglutathione + H2O <=> Formate + Glutathione (R00527, EC 3.1.2.12). Catalysed by S-formylglutathione hydrolase: fghA (G9Q37_15175).
* 3-Hydroxybenzaldehyde <=> 3-Hydroxybenzoate. 3-Hydroxybenzaldehyde + NAD+ + H2O <=> 3-Hydroxybenzoate + NADH + H+ (R07667, EC 1.2.1.28). Catalysed by benzaldehyde dehydrogenase (NAD): G9Q37_16365.
* 4-Hydroxybenzaldehyde <=> 4-Hydroxybenzoate. 4-Hydroxybenzaldehyde + NAD+ + H2O <=> 4-Hydroxybenzoate + NADH + H+ (R01293, EC 1.2.1.28). Catalysed by benzaldehyde dehydrogenase (NAD): G9Q37_16365.
* D-Gluconic acid <=> 6-Phospho-D-gluconate. ATP + D-Gluconic acid <=> ADP + 6-Phospho-D-gluconate (R01737, EC 2.7.1.12). Catalysed by gluconokinase: G9Q37_10435.
* D-Gluconic acid <=> 2-Keto-D-gluconic acid. D-Gluconic acid + NADP+ <=> 2-Keto-D-gluconic acid + NADPH + H+ (R01739, EC 1.1.1.215). Catalysed by glyoxylate/hydroxypyruvate/2-ketogluconate reductase: G9Q37_09760.
* L-Aspartate 4-semialdehyde <=> (2S,4S)-4-Hydroxy-2,3,4,5-tetrahydrodipicolinate. L-Aspartate 4-semialdehyde + Pyruvate <=> (2S,4S)-4-Hydroxy-2,3,4,5-tetrahydrodipicolinate + H2O (R10147, EC 4.3.3.7). Catalysed by 4-hydroxy-tetrahydrodipicolinate synthase: G9Q37_10590.
* 2-Hydroxy-5-carboxymethylmuconate semialdehyde <=> 5-Carboxymethyl-2-hydroxymuconate. 2-Hydroxy-5-carboxymethylmuconate semialdehyde + NADP+ + H2O <=> 5-Carboxymethyl-2-hydroxymuconate + NADPH + H+ (R04419, EC 1.1.1.312). Catalysed by 2-hydroxy-4-carboxymuconate semialdehyde hemiacetal dehydrogenase: G9Q37_09985.
* 2-Oxohept-3-enedioate <=> 2,4-Dihydroxyhept-2-enedioate. 2-Oxohept-3-enedioate + H2O <=> 2,4-Dihydroxyhept-2-enedioate (R04132, EC 4.2.1.-). Catalysed by 2-oxo-hept-3-ene-1,7-dioate hydratase: hpaH (G9Q37_18500).
* 3-Hydroxypimeloyl-CoA <=> 3-Oxopimeloyl-CoA. 3-Hydroxypimeloyl-CoA + NAD+ <=> 3-Oxopimeloyl-CoA + NADH + H+ (R05305, EC 1.1.1.35). Catalysed by 3-hydroxyacyl-CoA dehydrogenase / enoyl-CoA hydratase / 3-hydroxybutyryl-CoA epimerase: G9Q37_06935; 3-hydroxyacyl-CoA dehydrogenase: G9Q37_07325, G9Q37_07685, G9Q37_13110.
* 3-Oxopimeloyl-CoA <=> Glutaryl-CoA. 3-Oxopimeloyl-CoA + CoA <=> Glutaryl-CoA + Acetyl-CoA (R05586, EC 2.3.1.16). Catalysed by acetyl-CoA acyltransferase: G9Q37_13105.
* Xanthine <=> Urate. Xanthine + NAD+ + H2O <=> Urate + NADH + H+ (R02103, EC 1.17.1.4). Catalysed by xanthine dehydrogenase small subunit: xdhA (G9Q37_01340); xanthine dehydrogenase large subunit: xdhB (G9Q37_01335).
* 5-Hydroxyisourate <=> 5-Hydroxy-2-oxo-4-ureido-2,5-dihydro-1H-imidazole-5-carboxylate. 5-Hydroxyisourate + H2O <=> 5-Hydroxy-2-oxo-4-ureido-2,5-dihydro-1H-imidazole-5-carboxylate (R06601, EC 3.5.2.17). Catalysed by 5-hydroxyisourate hydrolase: uraH (G9Q37_01965).
* (S)-Allantoin <=> Allantoate. (S)-Allantoin + H2O <=> Allantoate (R02425, EC 3.5.2.5). Catalysed by allantoinase: puuE (G9Q37_01955).
* Urea <=> HCO3- + Ammonia. Urea + 2 H2O <=> HCO3- + 2 Ammonia (R13420, EC 3.5.1.5). Catalysed by urease subunit alpha: ureC (G9Q37_11205); urease subunit beta: G9Q37_11200; urease subunit gamma: G9Q37_11190.
* Ammonia <=> L-Glutamine. ATP + L-Glutamate + Ammonia <=> ADP + Orthophosphate + L-Glutamine (R00253, EC 6.3.1.2). Catalysed by glutamine synthetase: glnA (G9Q37_03975), G9Q37_05780, G9Q37_14805, G9Q37_17500, glnT (G9Q37_17545).
* (S)-Allantoin <=> (R)(-)-Allantoin (R03925, EC 5.1.99.3). Catalysed by allantoin racemase: G9Q37_20475.
* Acrylic acid <=> Acrylamide. Acrylic acid + Ammonia <=> Acrylamide + H2O (R05551, EC 3.5.1.4). Catalysed by amidase: G9Q37_20505.
* O-Succinyl-L-homoserine + Hydrogen sulfide <=> L-Homocysteine + Succinate (R01288, EC 2.5.1.-). Catalysed by O-succinylhomoserine sulfhydrylase: G9Q37_01765.
* 3-Oxoadipate <=> 2-Maleylacetate. 3-Oxoadipate + NAD+ <=> 2-Maleylacetate + NADH + H+ (R02988, EC 1.3.1.32). Catalysed by maleylacetate reductase: G9Q37_04845.
* 3-Oxoadipate <=> 2-Maleylacetate. 3-Oxoadipate + NADP+ <=> 2-Maleylacetate + NADPH + H+ (R02989, EC 1.3.1.32). Catalysed by maleylacetate reductase: G9Q37_04845.
* 3-Oxoadipate <=> 3-Oxoadipyl-CoA. Succinyl-CoA + 3-Oxoadipate <=> Succinate + 3-Oxoadipyl-CoA (R02990, EC 2.8.3.6). Catalysed by 3-oxoadipate CoA-transferase, alpha subunit: G9Q37_04800; 3-oxoadipate CoA-transferase, beta subunit: G9Q37_04795.
* Anthranilate <=> Anthraniloyl-CoA. ATP + Anthranilate + CoA <=> AMP + Diphosphate + Anthraniloyl-CoA (R00982, EC 6.2.1.32). Catalysed by 2-aminobenzoate-CoA ligase: G9Q37_13500.
* Anthraniloyl-CoA <=> 2-Amino-5-oxocyclohex-1-enecarbonyl-CoA. Anthraniloyl-CoA + Oxygen + 2 NADH + 2 H+ <=> 2-Amino-5-oxocyclohex-1-enecarbonyl-CoA + H2O + 2 NAD+ (R03998, EC 1.14.13.40). Catalysed by anthraniloyl-CoA monooxygenase: G9Q37_13480.
* Anthraniloyl-CoA <=> 2-Amino-5-oxocyclohex-1-enecarbonyl-CoA. Anthraniloyl-CoA + Oxygen + 2 NADPH + 2 H+ <=> 2-Amino-5-oxocyclohex-1-enecarbonyl-CoA + H2O + 2 NADP+ (R03999, EC 1.14.13.40). Catalysed by anthraniloyl-CoA monooxygenase: G9Q37_13480.
* Thiosulfate <=> Sulfite. Thiosulfate + Cyanide ion <=> Sulfite + Thiocyanate (R01931, EC 2.8.1.1). Catalysed by thiosulfate/3-mercaptopyruvate sulfurtransferase: G9Q37_10660, G9Q37_17845.
* Parapyruvate <=> Pyruvate. Parapyruvate <=> 2 Pyruvate (R00008, EC 4.1.3.17). Catalysed by 4-hydroxy-4-methyl-2-oxoglutarate aldolase: G9Q37_01295, G9Q37_04160, ligK (G9Q37_10005).
* D-Glucose 1-phosphate <=> UDP-glucose. UTP + D-Glucose 1-phosphate <=> Diphosphate + UDP-glucose (R00289, EC 2.7.7.9). Catalysed by UTP--glucose-1-phosphate uridylyltransferase: galU (G9Q37_02010).
* UDP-glucose <=> UDP-glucuronate. UDP-glucose + H2O + 2 NAD+ <=> UDP-glucuronate + 2 NADH + 2 H+ (R00286, EC 1.1.1.22). Catalysed by UDPglucose 6-dehydrogenase: G9Q37_06915.
* 4-Carboxy-4-hydroxy-2-oxoadipate <=> Pyruvate + Oxaloacetate. 4-Carboxy-4-hydroxy-2-oxoadipate <=> Oxaloacetate + Pyruvate (R00350, EC 4.1.3.17). Catalysed by 4-hydroxy-4-methyl-2-oxoglutarate aldolase: G9Q37_01295, G9Q37_04160, ligK.
* O-Phospho-L-serine <=> L-Serine. O-Phospho-L-serine + H2O <=> L-Serine + Orthophosphate (R00582, EC 3.1.3.3). Catalysed by phosphoserine phosphatase: serB (G9Q37_08965).
* Ethanol <=> Acetaldehyde. Ethanol + NAD+ <=> Acetaldehyde + NADH + H+ (R00754, EC 1.1.1.1). Catalysed by S-(hydroxymethyl)glutathione dehydrogenase / alcohol dehydrogenase: G9Q37_15180; alcohol dehydrogenase, propanol-preferring: G9Q37_06485.
* D-Fructose 1-phosphate <=> Glycerone phosphate. D-Fructose 1-phosphate <=> Glycerone phosphate + D-Glyceraldehyde (R02568, EC 4.1.2.13). Catalysed by fructose-bisphosphate aldolase, class II: G9Q37_14430.
* D-Glucono-1,5-lactone <=> D-Gluconic acid. D-Glucono-1,5-lactone + H2O <=> D-Gluconic acid (R01519, EC 3.1.1.17). Catalysed by gluconolactonase: G9Q37_04190.
* beta-D-Glucose <=> beta-D-Glucose 6-phosphate. ATP + beta-D-Glucose <=> ADP + beta-D-Glucose 6-phosphate (R01600, EC 2.7.1.2). Catalysed by glucokinase: glk (G9Q37_19555).
* alpha-D-Glucose <=> alpha-D-Glucose 6-phosphate. ATP + alpha-D-Glucose <=> ADP + alpha-D-Glucose 6-phosphate (R01786, EC 2.7.1.2). Catalysed by glucokinase: glk.
* Butanoyl-CoA <=> Crotonoyl-CoA. Butanoyl-CoA + FAD <=> FADH2 + Crotonoyl-CoA (R01175, EC 1.3.8.1). Catalysed by butyryl-CoA dehydrogenase: G9Q37_19160.
* 4-Methoxybenzoate <=> 4-Hydroxybenzoate. 4-Methoxybenzoate + Reduced acceptor + Oxygen <=> 4-Hydroxybenzoate + Formaldehyde + Acceptor + H2O (R01306, EC 1.14.99.15). Catalysed by 4-methoxybenzoate monooxygenase (O-demethylating): G9Q37_15470.
* Pyridoxamine <=> Pyridoxal. Pyridoxamine + H2O + Oxygen <=> Pyridoxal + Ammonia + Hydrogen peroxide (R01710, EC 1.4.3.5). Catalysed by pyridoxamine 5'-phosphate oxidase: pdxH (G9Q37_02395).
* Pyridoxine <=> Pyridoxal. Pyridoxine + Oxygen <=> Pyridoxal + Hydrogen peroxide (R01711, EC 1.4.3.5). Catalysed by pyridoxamine 5'-phosphate oxidase: pdxH.
* L-Homoserine <=> O-Phospho-L-homoserine. ATP + L-Homoserine <=> ADP + O-Phospho-L-homoserine (R01771, EC 2.7.1.39). Catalysed by homoserine kinase type II: G9Q37_10690.
